Path2Models BMID000000141100: Tropane, piperidine and pyridine alkaloid biosynthesis
Organism: Dickeya dadantii (strain Ech703)
2 reactions and 6 genes.
The model assigns no subsystems; reactions are grouped by the KEGG pathway of their KEGG reaction, so a group may be only a fragment of its pathway. Arrows are two-way because the pipeline did not curate directions.

1. L-Phenylalanine:2-oxoglutarate aminotransferase (MNXR32168_i), EC 2.6.1.1, 2.6.1.24, 2.6.1.42, 2.6.1.5, 2.6.1.57, 2.6.1.58, 2.6.1.60, 2.6.1.7, 2.6.1.9
   2-oxoglutarate + L-phenylalanine <-> keto-phenylpyruvate + L-glutamate  (intracellular)
   Genes: Dd703_0735 or Dd703_2229 or Dd703_1457 or Dd703_1635 or MetaCyc_GHJU_748_MONOMER or MetaCyc_GHJU_1673_MONOMER
   KEGG R00694

2. L-phenylalanine:pyruvate aminotransferase (MNXR8072_i), EC 2.6.1.58
   pyruvate + L-phenylalanine <-> keto-phenylpyruvate + L-alanine zwitterion  (intracellular)
   Genes: Dd703_0735 or Dd703_1457 or Dd703_1635 or Dd703_2229
   KEGG R00692